Model Exported from COBRA Toolbox (emilpaulitz/PCM): MetaCyc:stachyose degradation
Organism: an organism or community that the file does not name
5 reactions and 2 genes.

1. UDPG epimerase (UGE_h), EC 5.1.3.2
   UDP-Glucose <=> UDP-alpha-D-galactose  (chloroplast)
   Genes: ATAre_1_2G37300

2. UDP-glucose:alpha-D-galactose-1-phosphate uridylyltransferase (R00955), EC 2.7.7.12
   UDP-Glucose + alpha-D-Galactose 1-phosphate <=> UDP-alpha-D-galactose + 2 H+, proton + Glucose 1-phosphate  (chloroplast)
   Note: Evidence and GPR from Uniprot or BRENDA

3. UTP:alpha-D-galactose-1-phosphate uridylyltransferase (R00502), EC 2.7.7.10, 2.7.7.64
   Uridine triphosphate + alpha-D-Galactose 1-phosphate <=> Diphosphate, Pyrophosphate + UDP-alpha-D-galactose + H+, proton  (chloroplast)
   Note: Evidence and GPR from Uniprot or BRENDA

4. UDPG pyrophosphorylase (UGPase_h), EC 2.7.7.9
   Uridine triphosphate + H+, proton + Glucose 1-phosphate <=> Diphosphate, Pyrophosphate + UDP-Glucose  (chloroplast)
   Genes: ATAre_1_3G51000

5. ATP:alpha-D-galactose 1-phosphotransferase (R01092), EC 2.7.1.6
   Adenosine 5-triphosphate + H+, proton + alpha-D-Galactose <=> Adenosine 5-diphosphate + alpha-D-Galactose 1-phosphate  (chloroplast)
   Note: Evidence and GPR from Uniprot or BRENDA

Genes: ATAre_1_2G37300, ATAre_1_3G51000